Pantothenate and CoA biosynthesis in Mycoplasma genitalium M2288
Subsystem of Path2Models BMID000000142076, a genome-scale metabolic model of Mycoplasma genitalium M2288. It holds 2 reactions and 2 genes.
The model assigns no subsystems; reactions are grouped by the KEGG pathway of their KEGG reaction, so a group may be only a fragment of its pathway. Arrows are two-way because the pipeline did not curate directions.

1. ATP:dephospho-CoA 3'-phosphotransferase, EC 2.7.1.24
   H(+) + CoA + ADP <=> ATP + 3'-dephospho-CoA(2-)  (intracellular)
   Genes: CM5_01555

2. CoA:apo-[acyl-carrier-protein] pantetheinephosphotransferase, EC 2.7.8.-, 2.7.8.7
   CoA + apo-[acyl-carrier protein] <=> adenosine 3',5'-bisphosphate + holo-[acyl-carrier protein]  (intracellular)
   Genes: CM5_01235

Genes: CM5_01555, CM5_01235